One subsystem of 1196191.3 (emmamglass/PATHGENN), a genome-scale metabolic model of Listeria monocytogenes serotype 1/2a str. 10-1321: 3 reactions and 5 genes.
The model file names no subsystems; reactions are grouped by the subsystem or pathway that their identifiers have in BiGG, VMH, KEGG or MetaCyc, so a group may be only a fragment of its pathway.
Gene identifiers with a prefix, such as dex:HWD60_13890, appear to be sequence matches in KEGG and can belong to other species.

reaction | equation | compartment | EC | gene rule | PMID
Probable Enoyl-Coa Hydratase/Isomerase | Crotonyl-CoA + H2O <=> (S)-3-Hydroxybutyryl-CoA | cytosol | 4.2.1.-, 4.2.1.17, 4.2.1.55 | dex:HWD60_13890 | -
primary_alcohol:NAD+ oxidoreductase | 1-Alcohol + NAD <=> RCHO + NADH + H+ | cytosol | 1.1.1.1, 1.1.1.71 | reh:H16_B1699 or btw:BF38_4662 or lmo:lmo1634 | -
Acetyl-Coa C-Acyltransferase, Putative / 3-Ketoacyl-Coa Thiolase, Putative | 2 Acetyl-CoA <=> Acetoacetyl-CoA + CoA | cytosol | 2.3.1.9 | lmn:LM5578_1555 | -

Subsystem: Fatty Acid Degradation